Glutathione metabolism in Escherichia coli O26 H11 str CVM9942
Subsystem of AGORA2 Escherichia coli O26 H11 str CVM9942, a genome-scale metabolic model of Escherichia coli O26 H11 str CVM9942, version 2.01. It holds 8 reactions and 13 genes.

1. (5-Glutamyl)-peptide:amino-acid 5-glutamyltransferase (5GLUP5T1), EC 2.3.2.2
   L-3-Cyanoalanine + L-glutamate + H+ <-> gamma-Glutamyl-beta-cyanoalanine + H2O  (cytosol)
   Genes: BC14_RS18415
   MetaNetX MNXR74185

2. (5-Glutamyl)-peptide:amino-acid 5-glutamyltransferase (5GLUP5T2), EC 2.3.2.2
   L-3-Cyanoalanine + L-glutamate + 2 H+ -> gamma-Glutamyl-3-aminopropiononitrile + CO2 + H2O  (cytosol)
   Genes: BC14_RS18415
   MetaNetX MNXR79647

3. Alanyl Aminopeptidase (Cys-Gly) (AMPTASECG), EC 3.4.11.1, 3.4.11.2, 3.4.11.23, 3.4.13.-, 3.4.13.18
   L-cysteinylglycine + H2O -> L-cysteine + Glycine  (cytosol)
   Genes: BC14_RS28190 or BC14_RS27720 or BC14_RS00610 or BC14_RS17390 or BC14_RS12350 or BC14_RS19070 or BC14_RS04240 or (BC14_RS29000 or BC14_RS19070)
   Rhea 28786; KEGG R00899; MetaNetX MNXR95828

4. Gamma-Glutamylcysteine Synthetase (GLUCYS), EC 6.3.2.2
   ATP + L-cysteine + L-glutamate -> ADP + gamma-L-Glutamyl-L-cysteine + H+ + phosphate  (cytosol)
   Genes: BC14_RS27635
   Rhea 13288; KEGG R00894; MetaNetX MNXR100074

5. Glutathione Synthetase (GTHS), EC 6.3.2.3
   ATP + gamma-L-Glutamyl-L-cysteine + Glycine -> ADP + Reduced glutathione + H+ + phosphate  (cytosol)
   Genes: BC14_RS02335
   Rhea 13560; KEGG R00497; MetaNetX MNXR100450

6. Glutathione Peroxidase (GTHP), EC 1.11.1.9
   2 Reduced glutathione + Hydrogen peroxide -> Oxidized glutathione + 2 H2O  (cytosol)
   Genes: BC14_RS23570
   MetaNetX MNXR2828

7. glutathione disulfide reductase (GTHRD), EC 1.8.1.7
   2 Reduced glutathione + NADP+ <-> Oxidized glutathione + H+ + NADPH  (cytosol)
   Genes: BC14_RS22875
   MetaNetX MNXR2826

8. Gamma-glutamyltransferase (GGTA), EC 2.3.2.2
   L-cysteinylglycine + L-glutamate -> Reduced glutathione + H2O  (cytosol)
   Genes: BC14_RS18415
   MetaNetX MNXR31648

Genes: BC14_RS18415, BC14_RS28190, BC14_RS27720, BC14_RS00610, BC14_RS17390, BC14_RS12350, BC14_RS19070, BC14_RS04240, BC14_RS29000, BC14_RS27635, BC14_RS23570, BC14_RS22875, BC14_RS02335